One subsystem of m9-EX_glc_e:3.72-EX_glcn_e:3.72Context_Model (extrevaro/e-merlin), a genome-scale metabolic model of Pseudomonas putida KT2440: 6 reactions and 7 genes.
The model file names no subsystems; reactions are grouped by the subsystem or pathway that their identifiers have in BiGG, VMH, KEGG or MetaCyc, so a group may be only a fragment of its pathway.

reaction | equation | compartment | EC | gene rule | PMID
Nicotinic acid 6 Hydroxylase | 0.5 O2 + Nicotinate -> 6-Hydroxynicotinate | cytosol | - | PP_3947 and PP_3948 | -
6 hydroxynicotinic acid monooxygenase | 6-Hydroxynicotinate + 2 H+ + O2 + NADH -> CO2 + 2,5-Dihydroxypyridine + H2O + NAD+ | cytosol | 1.14.13.114 | PP_3944 | -
2 5 dihydroxypyridine dioxygenase | 2,5-Dihydroxypyridine + O2 -> H+ + N-Formyl maleamic acid | cytosol | 1.13.11.9 | PP_3945 | -
N Formyl maleate deformylase | H2O + N-Formyl maleamic acid -> Formate + H+ + Maleamate | cytosol | 3.5.1.106 | PP_3943 | -
Pyrazinamidase | H2O + Maleamate -> Maleate + Ammonium | cytosol | 3.5.1.107 | PP_3941 | -
Maleate cis trans isomerase | Maleate <-> Fumarate | cytosol | 5.2.1.1 | PP_3942 | -

Genes: PP_3942, PP_3947, PP_3948, PP_3943, PP_3945, PP_3941, PP_3944

Subsystem: Aromatic Compounds Degradation, Nicotinic acid pathway